One subsystem of Arnold2014_WT_cold_Loopless_100140 (HAHerrmann/FluxSamplingCol0Fum2), a genome-scale metabolic model of Arabidopsis thaliana: 4 reactions and 13 genes.

1. PGA kinase, EC 2.7.2.3
   3-Phosphoglycerate + ATP ⇌ ADP + 3-Phospho-D-glyceroyl phosphate  (chloroplast)
   Genes: PGK1 [AT3G12780] or AT1G56190

2. TP isomerase, EC 5.3.1.1
   Glyceraldehyde 3-phosphate ⇌ Dihydroxyacetone phosphate  (chloroplast)
   Genes: 2*(TPI [AT3G55440] or TIM [AT2G21170])

3. FBP aldolase, EC 4.1.2.13
   Glyceraldehyde 3-phosphate + Dihydroxyacetone phosphate ⇌ Fructose 1,6-bisphosphate  (chloroplast)
   Genes: 4*(PDE345 [AT2G01140] or FBA5 [AT4G26530] or FBA8 [AT3G52930] or FBA2 [AT4G38970] or FBA4 [AT5G03690] or FBA1 [AT2G21330])

4. FBPase_h, EC 3.1.3.11
   Fructose 1,6-bisphosphate + H2O, water → Orthophosphate + Fructose 6-phosphate  (chloroplast)
   Genes: 4*(HCEF1 [AT3G54050])

Subsystem: Calvin-Benson cycle, glycolysis